De Novo Triacylglycerol Biosynthesis TG(20:0/16:0/18:3(6Z,9Z,12Z)) (SMP0152606)

Organism: Bos taurus
Category: Metabolite Pathway / Metabolic
Propagated by homology from SMP0018921

Summary:
A triglyceride (TG, triacylglycerol, TAG, or triacylglyceride) is an ester derived from glycerol and three fatty acids. Triglycerides are the main constituents of body fat in humans and other animals, as well as vegetable fat. They are also present in the blood to enable the bidirectional transference of adipose fat and blood glucose from the liver, and are a major component of human skin oils. (Wikipedia) De novo biosynthesis of triglycerides is also known as the phosphatidic acid pathway, and it is mainly associated with the liver and adipose tissue. All membrane-localized enzymes are coloured dark green in the image. First, dihydroxyacetone phosphate (or glycerone phosphate) from glycolysis is used by the cytosolic enzyme glycerol-3-phosphate dehydrogenase [NAD(+)] to synthesize sn-glycerol 3-phosphate. Second, the mitochondrial outer membrane enzyme glycerol-3-phosphate acyltransferase esterifies an acyl-group to the sn-1 position of sn-glycerol 3-phosphate to form 1-acyl-sn-glycerol 3-phosphate (lysophosphatidic acid or LPA). The next three steps are localized to the endoplasmic reticulum membrane. The enzyme 1-acyl-sn-glycerol-3-phosphate acyltransferase converts LPA into phosphatidic acid (1,2-diacyl-sn-glycerol 3-phosphate) by esterifying an acyl-group to the sn-2 position of the glycerol backbone. Next, magnesium-dependent phosphatidate phosphatase catalyzes the conversion of phosphatidic acid into diacylglycerol. Last, the enzyme diacylglycerol O-acyltransferase synthesizes triacylglycerol from diacylglycerol and a fatty acyl-CoA.

Proteins:
Glycerol-3-phosphate dehydrogenase [NAD(+)], cytoplasmic (GPD1, Q5EA88)

Metabolites:
Coenzyme A; DG(20:0/16:0/0:0); Dihydroxyacetone phosphate; Eicosanoyl-CoA; Glycerol 3-phosphate; Hydrogen Ion; LysoPA(20:0/0:0); NAD; NADH; PA(20:0/16:0); Phosphate; TG(20:0/16:0/18:3(6Z,9Z,12Z)); Water; γ-Linolenoyl-CoA

Reactions among these elements:
1. PA(20:0/16:0) + Water => DG(20:0/16:0/0:0) + Phosphate; enzyme: Phosphatidate phosphatase
2. DG(20:0/16:0/0:0) + γ-Linolenoyl-CoA => TG(20:0/16:0/18:3(6Z,9Z,12Z)) + Coenzyme A; enzyme: Diacylglycerol O-acyltransferase
3. Dihydroxyacetone phosphate + NADH => Glycerol 3-phosphate + NAD; enzyme: Glycerol-3-phosphate dehydrogenase [NAD(+)], cytoplasmic (GPD1)
4. Eicosanoyl-CoA + Glycerol 3-phosphate => Coenzyme A + LysoPA(20:0/0:0); enzyme: Glycerol-3-phosphate acyltransferase (GNPAT)

References:
PMID 16305752, PMID 16276094, PMID 11860120, PMID 19393038, PMID 11827942, PMID 12077321